Cardiolipin Biosynthesis CL(16:1(8Z)/16:1(8Z)/20:4(5Z,8Z,11Z,14Z)/18:1(8Z)) (SMP0283620)

Organism: Mus musculus
Category: Metabolite Pathway / Metabolic
Propagated by homology from SMP0209296

Description
Cardiolipin (CL) is an important component of the inner mitochondrial membrane where it constitutes about 20% of the total lipid composition. It is essential for the optimal function of numerous enzymes that are involved in mitochondrial energy metabolism (Wikipedia). Cardiolipin biosynthesis occurs mainly in the mitochondria, but there also exists an alternative synthesis route for CDP-diacylglycerol that takes place in the endoplasmic reticulum. This second route may supplement this pathway. All membrane-localized enzymes are coloured dark green in the image. First, dihydroxyacetone phosphate (or glycerone phosphate) from glycolysis is used by the cytosolic enzyme glycerol-3-phosphate dehydrogenase [NAD(+)] to synthesize sn-glycerol 3-phosphate. Second, the mitochondrial outer membrane enzyme glycerol-3-phosphate acyltransferase esterifies an acyl-group to the sn-1 position of sn-glycerol 3-phosphate to form 1-acyl-sn-glycerol 3-phosphate (lysophosphatidic acid or LPA). Third, the enzyme 1-acyl-sn-glycerol-3-phosphate acyltransferase converts LPA into phosphatidic acid (PA or 1,2-diacyl-sn-glycerol 3-phosphate) by esterifying an acyl-group to the sn-2 position of the glycerol backbone. PA is then transferred to the inner mitochondrial membrane to continue cardiolipin synthesis. Fourth, magnesium-dependent phosphatidate cytidylyltransferase catalyzes the conversion of PA into CDP-diacylglycerol. Fifth, CDP-diacylglycerol--glycerol-3-phosphate 3-phosphatidyltransferase synthesizes phosphatidylglycerophosphate (PGP). Sixth, phosphatidylglycerophosphatase and protein-tyrosine phosphatase dephosphorylates PGP to form phosphatidylglycerol (PG). Last, cardiolipin synthase catalyzes the synthesis of cardiolipin by transferring a phosphatidyl group from a second CDP-diacylglycerol to PG. It requires a divalent metal cation cofactor.

References
PMID 3027100, PMID 3755721, PMID 3015943, PMID 1721057, PMID 16682971, PMID 16141072